Reactions with no subsystem in an organism or community that the file does not name (part 4 of 4)
Subsystem of 1_base (AuReMe/MeneVal), a genome-scale metabolic model of an organism or community that the file does not name. It holds 882 reactions and 940 genes.

- S-adenosyl-L-methionine + a [ribosomal protein L3]-L-glutamine → H+ + a [ribosomal protein L3]-N5-methyl-L-glutamine + S-adenosyl-L-homocysteine in the cytosol. RXN0-1241, encoded by c2876.
- NADPH + a uridine in tRNA + H+ → a 5,6-dihydrouridine in tRNA + NADP+ in the cytosol. dihydrouridine synthase, encoded by (c5018) or (c4026) or (c2672).
- dITP + H2O → H+ + dIMP + diphosphate in the cytosol. 2'-Deoxyinosine-5'-triphosphate pyrophosphohydrolase, encoded by c3540.
- H2O + XTP → H+ + XMP + diphosphate in the cytosol. XTP pyrophosphohydrolase, encoded by c3540.
- XMP + ammonium + ATP → GMP + AMP + diphosphate + 2 H+ in the cytosol. GMP synthase (glutamine-hydrolyzing), encoded by c3026.
- ethyl-2-methylacetoacetate + NADPH + H+ → NADP+ + ethyl-(2R)-methyl-(3S)-hydroxybutanoate in the cytosol. RXN0-1941, encoded by c3746.
- selenophosphate + geranyl diphosphate + a 5-[(methylamino)methyl]-2-thiouridine34 in tRNA + H2O → (2E)-3,7-dimethylocta-2,6-diene-1-thiol + diphosphate + a 5-methylaminomethyl-2-selenouridine34 in tRNA + phosphate in the cytosol. RXN0-2281, encoded by c0618.
- S-adenosyl-L-methionine + trans-aconitate → S-adenosyl-L-homocysteine + (E)-3-(methoxycarbonyl)pent-2-enedioate in the cytosol. Trans-aconitate 2-methyltransferase, encoded by c1942.
- a uracil in DNA + H2O → an apyrimidinic site in DNA + uracil in the cytosol. Uracil-DNA glycosylase, encoded by c3105.
- an unstable RecA filament-DNA complex → a stabilized RecA filament-DNA complex in the cytosol. DNA repair protein recO, encoded by c3089.
- DNA with lesion + H2O → DNA without lesion in the cytosol. Excinuclease ABC subunit C, encoded by (c2326) or (c5048) or (c0860) or (c2140).
- DNA with adenine:7,8-dihydro-8-oxoguanine mismatch + H2O → an apurinic site within DNA + adenine in the cytosol. A/G-specific adenine glycosylase, encoded by c3548.
- S-(hydroxymethyl)glutathione + NAD+ ⇌ S-formylglutathione + NADH + H+ in the cytosol. S-(hydroxymethyl)glutathione dehydrogenase, encoded by c0465.
- 3-sulfino-L-alanine + H2O → H+ + L-alanine + sulfite in the cytosol. Cysteine sulfinate desulfinase, encoded by (c3381) or (c2075).
- an oxidized hybrid-cluster protein + NADH → NAD+ + a reduced hybrid-cluster protein in the cytosol. NADH oxidoreductase hcr, encoded by c1005.
- β-aspartyl dipeptide + H2O → L-aspartate + a proteinogenic amino acid in the cytosol. Isoaspartyl dipeptidase, encoded by c5408.
- a [protein] with an N-terminal L-arginine + H2O → L-arginine + a peptide in the cytosol. Alkaline phosphatase isozyme conversion protein precursor, encoded by c3320.
- a precursor of large subunit of hydrogenase 3 + H2O → a C terminal 32 amino-acid peptide + a large subunit of hydrogenase 3 in the cytosol. Hydrogenase 3 maturation protease, encoded by c3277.
- H2O + peptidoglycan D-alanyl-DAP crosslink → peptidoglycan tetrapeptide, glycan chain 2 + peptidoglycan tetrapeptide, glycan chain 1 in the cytosol. Penicillin-binding protein 7 precursor, encoded by (c2874) or (c2665).
- 4-amino-2-methyl-5-(diphosphooxymethyl)pyrimidine + H2O → H+ + 4-amino-2-methyl-5-(phosphooxymethyl)pyrimidine + phosphate in the cytosol. 2-Methyl-4-amino-5-hydroxymethylpyrimidine diphosphatase, encoded by (c0562) or (c1513).
- GMP-N-ε-(N-α-acetyl lysine methyl ester) 5'-phosphoramidate + H2O → GMP + N-α-acetyl lysine methyl ester in the cytosol. RXN0-4121, encoded by c1376.
- ATP + H2O + a supercoiled duplex DNA → ADP + phosphate + 2 a single stranded DNA in the cytosol. ATP-dependent helicase hrpA, encoded by (c5026) or (c0181) or (c2721) or (c1840) or (c1099) or (c0883) or (c2212) or (c4734) or (c2047) or (c0070).
- NADH + H2O → AMP + reduced β-nicotinamide D-ribonucleotide + 2 H+ in the cytosol. NADH pyrophosphatase, encoded by c4953.
- xylan + H2O → α-D-xylopyranose in the cytosol. alpha-D-xyloside xylohydrolase, encoded by c4497 and c4489.
- an exoaminopeptidase substrate + H2O → a peptide + a proteinogenic amino acid + 2 H+ in the cytosol. RXN0-5051, encoded by c2923.
- an aminopeptidase substrate + H2O → a peptide + a proteinogenic amino acid + 2 H+ in the cytosol. RXN0-5051, encoded by c2924.
- α-Kdo-(2->4)-α-Kdo-(2->6)-lipid IVA (E. coli) + ADP-L-glycero-β-D-manno-heptose → H+ + heptosyl-Kdo2-lipid IVA + ADP in the cytosol. Lipopolysaccharide heptosyltransferase-1, encoded by c4447.
- a 5'-half-tRNA molecule with a 2',3'-cyclic phosphate end + a 3'-half-tRNA molecule with a 5'-OH end ⇌ a ligated tRNA with a 2'-5' linkage in the cytosol. 2'-5' RNA ligase, encoded by c0180.
- a DNA segment ⇌ a DNA segment in reverse orientation in the cytosol. Integrase/recombinase xerD, encoded by (c3474) or (c4732).
- N-ethylmaleimide + NADPH + H+ → N-ethylsuccinimide + NADP+ in the cytosol. N-ethylmaleimide reductase, encoded by c2043.
- an insertion sequence element IS30 ⇌ an insertion sequence IS30 with integrated transposon in the cytosol. Putative Transposase, encoded by (c3803) or (c3804) or (c4188) or (c0162) or (c1168) or (c2512) or (c2474) or (c1260) or (c2473) or (c2497 and c1219 and c0355) or (c2503) or (c1256 and c1384 and c5469 and c0563 and c0198 and c0767 and c1738 and c1427 and c1291 and c0002 and c2639 and c2622 and c2425 and c3432 and c0086 and c0072 and c3468 and c3152 and c2334) or (c3597) or (c2511) or (c2472) or (c3640) or (c0233) or (c3663) or (c3662) or (c5167 and c1262 and c0139 and c1553 and c1521) or (c0232 and c0119) or (c3660) or (c3659) or (c4506) or (c0261) or (c1552 and c1520 and c0354 and c0138 and c1263 and c5214 and c5168) or (c3645 and c3563) or (c0256) or (c3575) or (c0118) or (c5213 and c5178 and c3594) or (c0851) or (c1225) or (c3578) or (c3596 and c5177) or (c3617) or (c4503 and c0396) or (c2786) or (c5197) or (c5176 and c0349) or (c3641 and c3616) or (c0258 and c0259 and c3615 and c3643) or (c3561) or (c3612 and c4552) or (c0257) or (c3560) or (c3577) or (c0163) or (c0002 and c3432 and c2425) or (c0263) or (c3595).
- an N3-methyladenine in DNA + H2O → an apurinic site within DNA + 3-methyladenine in the cytosol. DNA-3-methyladenine glycosylase I, encoded by c4367.
- a peptidoglycan dimer (generic) → a lipid II + GlcNAc-1,6-anhydro-MurNAc-pentapeptide in the cytosol. Membrane-bound lytic murein transglycosylase E, encoded by (c3551) or (c3255) or (c0248) or (c1643) or (c3081).
- a lipid II + H2O → a N-acetylglucosamine--N-acetylmuramyl-(tetrapeptide) pyrophosphoryl-undecaprenol + D-alanine in the cytosol. Penicillin-binding protein 6B precursor, encoded by (c0924) or (c0722) or (c2538) or (c3939) or (c2452).
- a peptidoglycan + a lipid II → a peptidoglycan + di-trans,octa-cis-undecaprenyl diphosphate in the cytosol. RXN-14712, encoded by (c0183) or (c3968) or (c0102) or (c4166).
- a peptidoglycan + H2O → a N-acetylmuramoyl-pentapeptide-diphosphoundecaprenol + N-Acetyl-D-glucosamine in the cytosol. Probable bifunctional chitinase/lysozyme precursor, encoded by (c4109) or (c1562) or (c1436 and c3180) or (c0957) or (c1350).
- UDP-N-acetyl-α-D-glucosamine + N-Acetyl-D-glucosamine → poly-β-1,6-N-acetyl-D-glucosamine + UDP in the cytosol. RXN0-5413, encoded by c1161.
- poly-β-1,6-N-acetyl-D-glucosamine [cytosol] → poly-β-1,6-N-acetyl-D-glucosamine [extracellular]. TRANS-RXN0-549, encoded by c1161.
- a peptidoglycan + H2O → ditrans,octacis-undecaprenyldiphospho-N-acetyl-(N-acetylglucosaminyl)muramate + a peptidoglycan pentapeptide in the cytosol. N-acetylmuramoyl-L-alanine amidase amiC precursor, encoded by (c5253) or (c0129) or (c2969) or (c1000) or (c3411).
- a PepB aminopeptidase substrate + H2O → a peptide + a proteinogenic amino acid in the cytosol. RXN0-5051, encoded by c3048.
- an L-1-phosphatidyl-sn-glycerol + ATP → 1-(3-sn-phosphatidyl)-sn-glycerol 3-phosphate + ADP + H+ in the cytosol. RXN0-5223, encoded by c2614.
- DL-allothreonine → acetaldehyde + glycine in the cytosol. Serine hydroxymethyltransferase, encoded by c3073.
- arbutin 6-phosphate + H2O → β-D-glucose 6-phosphate + hydroquinone in the cytosol. Arbutin 6-phosphate glucohydrolase, encoded by c4643.
- salicin 6-phosphate + H2O → β-D-glucose 6-phosphate + salicyl alcohol in the cytosol. Salicin 6-phosphate glucohydrolase, encoded by c4643.
- NADH + H+ + ubiquinone-6 → ubiquinol-6 + NAD+ in the cytosol. NADH dehydrogenase, mitochondrial, encoded by (c2829) or (c2825) or (c2826) or (c2819) or (c2828) or (c2822) or (c2821) or (c2827) or (c2823) or (c2818) or (c2824) or (c2817) or (c2820).
- 2 GTP → cyclic di-3',5'-guanylate + 2 diphosphate in the cytosol. rxn07846, encoded by (c1164) or (c2190) or (c4341) or (c1919) or (c2199) or (c0919) or (c2191) or (c0492) or (c1963) or (c1945) or (c2933) or (c2374) or (c3125).
- cyclic di-3',5'-guanylate + H2O → H+ + 5'-phosphoguanylyl(3'→5')guanosine in the cytosol. cyclic bis(3->5')diguanylate 3-guanylylhydrolase, encoded by (c1756) or (c1918) or (c2221) or (c0435).
- 2 H+ + methyl red + 2 NADH → anthranilate + 2 NAD+ + N,N-dimethyl-1,4-phenylenediamine in the cytosol. RXN0-5375, encoded by c1839.
- a non-methylated ribosomal protein L11 + S-adenosyl-L-methionine → a methylated ribosomal protein L11 + S-adenosyl-L-homocysteine in the cytosol. Ribosomal protein L11 methyltransferase, encoded by c4024.
- GTP + H2O → H+ + GDP + phosphate in the cytosol. Hydrogenase isoenzymes nickel incorporation protein hypB, encoded by (c1121) or (c0113) or (c4111) or (c4935) or (c3287) or (c3093) or (c4820) or (c4112) or (c4411) or (c3540) or (c3654 and c1272) or (c5248).
- a 5' triphospho-[mRNA] + H2O → a 5'-phospho-[mRNA] + diphosphate + H+ in the cytosol. RXN0-5510, encoded by c3425.
- d-biotin d-sulfoxide + a reduced thioredoxin → biotin + an oxidized thioredoxin + H2O in the cytosol. Biotin sulfoxide reductase, encoded by (c4369) or (c2286).
- hydrogen cyanide + a sulfurated → an unsulfurated + thiocyanate + H+ in the cytosol. Putative thiosulfate sulfurtransferase ynjE precursor, encoded by (c2158) or (c4202) or (c1779) or (c1321) or (c4436).
- thiocyanate ⇌ isothiocyanate in the cytosol. RXN-18232, no gene assigned.
- ITP + H2O → IMP + diphosphate + H+ in the cytosol. Inosine 5'-triphosphate pyrophosphohydrolase, encoded by c3540.
- a guanine966 in 16S rRNA + S-adenosyl-L-methionine → an N2-methylguanine966 in 16S rRNA + S-adenosyl-L-homocysteine + H+ in the cytosol. Ribosomal RNA small subunit methyltransferase C, encoded by (c3842) or (c5450).
- RNase E mRNA processing substrate + H2O → RNase E processing product mRNA + an mRNA fragment in the cytosol. Ribonuclease E, encoded by c1353.
- a 9S rRNA + 2 H2O → a 5S rRNA + 2 an rRNA fragment in the cytosol. Ribonuclease E, encoded by c1353.
- RNase G degradation substrate mRNA + H2O → 2 an mRNA fragment in the cytosol. Ribonuclease E, encoded by (c1353) or (c4001).
- RNase II poly-A substrate mRNA + H2O → RNase II substrate with no poly-A tail + AMP in the cytosol. Exoribonuclease II, encoded by c1757.
- mutated tRNA + H2O → a nucleoside 5'-monophosphate in the cytosol. Exoribonuclease II, encoded by (c2812) or (c1757).
- 3-phosphooxypyruvate + H2O → hydroxypyruvate + phosphate in the cytosol. RXN0-6562, encoded by c2218.
- CoA + hydroxypyruvate + NAD+ → glycolyl-CoA + CO2 + NADH in the cytosol. Pyruvate dehydrogenase (cytochrome), encoded by (c0142) or (c1004).
- tellurite + S-adenosyl-L-methionine → methanetelluronate + S-adenosyl-L-homocysteine in the cytosol. RXN0-6576, encoded by c1854.
- H+ + NADH + 2 a quinone → NAD+ + 2 a semiquinone in the cytosol. RXN0-6722, encoded by c1839.
- methyl β-D-glucoside 6-phosphate + H2O → β-D-glucose 6-phosphate + methanol in the cytosol. 6-phospho-beta-glucosidase bglA, encoded by (c3482) or (c2133) or (c4643) or (c1955).
- adenine2030 in 23S rRNA + S-adenosyl-L-methionine → an N6-methyladenine2030 in 23S rRNA + S-adenosyl-L-homocysteine + H+ in the cytosol. Ribosomal RNA large subunit methyltransferase J, encoded by c3936.
- UDP-N-acetyl-α-D-muramate + L-alanyl-γ-D-glutamyl-meso-2,6-diaminopimeloyl-D-alanine + ATP → phosphate + H+ + UDP-N-acetylmuramoyl-L-alanyl-γ-D-glutamyl-meso-2,6-diaminopimeloyl-D-alanine + ADP in the cytosol. UDP-N-acetylmuramate:L-alanyl-gamma-D-glutamyl- meso-diaminopimelate ligase, encoded by c5331.
- RNase R degradation substrate RNA + H2O → a nucleoside 5'-monophosphate + a diribonucleotide in the cytosol. Ribonuclease R, encoded by c5263.
- glyoxal + H2O → glycolate + H+ in the cytosol. RXN0-7173, encoded by c3969.
- H2O + a 5' diphospho-[mRNA] → a 5'-phospho-[mRNA] + phosphate + H+ in the cytosol. RXN0-7283, encoded by c3425.
- ppGpp + 2 H2O → pGp + 2 phosphate + 2 H+ in the cytosol. RXN0-7291, encoded by c2160.
- a quinone + NADPH + H+ → a quinol + NADP+ in the cytosol. RXN0-7385, encoded by (c3768) or (c0984).
- L-glutamine ⇌ D-glutamine in the cytosol. L-Glutamine racemase, encoded by (c4151) or (c3537).
- a [phospholipid]-palmitoleate + S-adenosyl-L-methionine → S-adenosyl-L-homocysteine + a [phospholipid]-8-(2-hexylcyclopropyl)octanoate + H+ in the cytosol. Cyclopropane-fatty-acyl-phospholipid synthase, encoded by c2055.
- H+ [extracellular] + a plastoquinone [cytosol] + NADH [extracellular] → NAD+ [extracellular] + a plastoquinol [cytosol]. RXN1YI0-16, encoded by c3768.
- (7R,8S)-diaminononanoate + CO2 → (7R,8S)-8-amino-7-(carboxyamino)nonanoate + 2 H+ in the cytosol. Putative dethiobiotin synthetase, encoded by (c1984) or (c0858).
- H2O + a steryl-ester → a fatty acid + a sterol + H+ in the cytosol. acylcholesterol lipase, encoded by c0300 and c2514.
- a sugar phosphate + H2O → a sugar + phosphate in the cytosol. sugar-phosphatase, encoded by (c0907) or (c2834).
- ATP [cytosol] + H2O [cytosol] + K+ [extracellular] → ADP [cytosol] + phosphate [cytosol] + H+ [cytosol] + K+ [cytosol]. Potassium-transporting ATPase, encoded by (c0782) or (c0781) or (c0783) or (c0784).
- ATP [cytosol] + H2O [cytosol] + an (aminoalkyl)phosphonate [extracellular] → ADP [cytosol] + an (aminoalkyl)phosphonate [cytosol] + phosphate [cytosol] + H+ [cytosol]. TRANS-RXN-238, encoded by c5111.
- Mg2+ [extracellular] + ATP [cytosol] + H2O [cytosol] → H+ [cytosol] + ADP [cytosol] + Mg2+ [cytosol] + phosphate [cytosol]. Mg(2+) transport ATPase, P-type 1, encoded by c5341.
- cob(I)inamide [extracellular] + ATP [cytosol] + H2O [cytosol] → cob(I)inamide [cytosol] + ADP [cytosol] + phosphate [cytosol] + H+ [cytosol]. Vitamin B12 transport ATP-binding protein btuD, encoded by c2105.
- H2O [cytosol] + L-proline betaine [extracellular] + ATP [cytosol] → H+ [cytosol] + L-proline betaine [cytosol] + ADP [cytosol] + phosphate [cytosol]. proline betaine transport in via ABC system, encoded by c3230.
- D-ribose [extracellular] + ATP [cytosol] + H2O [cytosol] → ADP [cytosol] + phosphate [cytosol] + H+ [cytosol] + D-ribose [cytosol]. ribose ABC transporter, encoded by (c2683) or (c4677) or (c2312) or (c2314) or (c2313).
- D-galactofuranose [extracellular] + ATP [cytosol] + H2O [cytosol] → ADP [cytosol] + phosphate [cytosol] + H+ [cytosol] + D-galactofuranose [cytosol]. D-galactofuranose ABC transporter, encoded by (c2312) or (c2683) or (c2314) or (c2313) or (c4677).
- D-galactose [extracellular] + H2O [cytosol] + ATP [cytosol] → D-galactose [cytosol] + ADP [cytosol] + phosphate [cytosol] + H+ [cytosol]. D-galactose ABC transporter, encoded by (c2683) or (c4677) or (c2312) or (c2314) or (c2313).
- H2O [cytosol] + ATP [cytosol] + cefoperazone [cytosol] → ADP [cytosol] + cefoperazone [extracellular] + phosphate [cytosol] + H+ [cytosol]. TRANS-RXN-366, encoded by (c0566) or (c0565).
- Fe2+ [extracellular] + GTP [cytosol] + H2O [cytosol] → Fe2+ [cytosol] + GDP [cytosol] + phosphate [cytosol] + H+ [cytosol]. G protein coupled Fe2+ transport, encoded by (c4185) or (c4186).
- Pb2+ [cytosol] + ATP [cytosol] + H2O [cytosol] → Pb2+ [extracellular] + ADP [cytosol] + phosphate [cytosol] + H+ [cytosol]. Lead, cadmium, zinc and mercury transporting ATPase, encoded by c4262.
- H+ [extracellular] + GlcNAc-1,6-anhMurNAc-L-Ala-γ-D-Glu-DAP-D-Ala [extracellular] ⇌ H+ [cytosol] + GlcNAc-1,6-anhMurNAc-L-Ala-γ-D-Glu-DAP-D-Ala [cytosol]. muropeptide:proton symport, encoded by c0544.
- H+ [extracellular] + N-acetyl-β-D-glucosamine-1,6-anhydro-N-acetyl-β-D-muramate [extracellular] ⇌ H+ [cytosol] + N-acetyl-β-D-glucosamine-1,6-anhydro-N-acetyl-β-D-muramate [cytosol]. muropeptide:proton symport, encoded by c0544.
- ATP [cytosol] + L-alanyl-γ-D-glutamyl-meso-diaminopimelate [extracellular] + H2O [cytosol] → L-alanyl-γ-D-glutamyl-meso-diaminopimelate [cytosol] + ADP [cytosol] + phosphate [cytosol] + H+ [cytosol]. TRANS-RXN0-268, encoded by c5078.
- α-D-galactofuranose [extracellular] + ATP [cytosol] + H2O [cytosol] → phosphate [cytosol] + ADP [cytosol] + α-D-galactofuranose [cytosol] + H+ [cytosol]. ATP phosphohydrolase (monosaccharide-importing), encoded by (c2683) or (c4677) or (c2312) or (c2314) or (c2313).
- H2O [cytosol] + β-D-galactofuranose [extracellular] + ATP [cytosol] → ADP [cytosol] + β-D-galactofuranose [cytosol] + phosphate [cytosol] + H+ [cytosol]. ATP phosphohydrolase (monosaccharide-importing), encoded by (c2312) or (c2683) or (c2314) or (c2313) or (c4677).
- maltotriose [extracellular] + ATP [cytosol] + H2O [cytosol] → ADP [cytosol] + phosphate [cytosol] + maltotriose [cytosol] + H+ [cytosol]. Maltotriose transport via ABC system, encoded by c5005.
- maltotetraose [extracellular] + ATP [cytosol] + H2O [cytosol] → ADP [cytosol] + maltotetraose [cytosol] + phosphate [cytosol] + H+ [cytosol]. maltotetraose transport via ABC system, encoded by c5005.
- D-glucopyranose [extracellular] → D-glucopyranose [cytosol]. glucose transport via diffusion (extracellular to periplasm), encoded by c2013.
- maltose [extracellular] → maltose [cytosol]. maltoseMaltotriose transport via diffusion (extracellular to periplasm) irreversible, encoded by c2013.
- a guanine46 in tRNA + S-adenosyl-L-methionine → an N7-methylguanine46 in tRNA + S-adenosyl-L-homocysteine in the cytosol. 7-methylguanine transfer ribonucleate methylase, encoded by c3547.
- a uridine38-40 in tRNA → a pseudouridine38-40 in tRNA in the cytosol. tRNA pseudouridine synthase A, encoded by (c3357) or (c3922) or (c2863) or (c0069) or (c3312).
- a uracil54 in tRNA + S-adenosyl-L-methionine → a 5-methyluracil54 in tRNA + S-adenosyl-L-homocysteine + H+ in the cytosol. tRNA (Uracil-5-)-methyltransferase, encoded by c4928.
- adenosylcobalamin [extracellular] → adenosylcobalamin [cytosol]. TransportSeed-ADENOSYLCOBALAMIN, no gene assigned.
- ammonia [extracellular] → ammonia [cytosol]. TransportSeed-AMMONIA, no gene assigned.
- Ba2+ [extracellular] → Ba2+ [cytosol]. TransportSeed-BA+2, no gene assigned.
- boric acid [extracellular] → boric acid [cytosol]. TransportSeed-BORATE, no gene assigned.
- bromide [extracellular] → bromide [cytosol]. TransportSeed-BR-, no gene assigned.
- Ca2+ [extracellular] → Ca2+ [cytosol]. TransportSeed-CA+2, no gene assigned.
- CO2 [extracellular] → CO2 [cytosol]. TransportSeed-CARBON-DIOXIDE, no gene assigned.
- chloride [extracellular] → chloride [cytosol]. TransportSeed-CL-, no gene assigned.
- Co2+ [extracellular] → Co2+ [cytosol]. TransportSeed-CO+2, no gene assigned.
- carbonate [extracellular] → carbonate [cytosol]. TransportSeed-CO3, no gene assigned.
- tetrahydroxoborate [extracellular] → tetrahydroxoborate [cytosol]. TransportSeed-CPD-10778, no gene assigned.
- Al3+ [extracellular] → Al3+ [cytosol]. TransportSeed-CPD-1484, no gene assigned.
- titanium (III) citrate [extracellular] → titanium (III) citrate [cytosol]. TransportSeed-CPD-19584, no gene assigned.
- molybdate [extracellular] → molybdate [cytosol]. TransportSeed-CPD-3, no gene assigned.
- Sr2+ [extracellular] → Sr2+ [cytosol]. TransportSeed-CPD-8886, no gene assigned.
- fluoride [extracellular] → fluoride [cytosol]. TransportSeed-F-, no gene assigned.
- Fe2+ [extracellular] → Fe2+ [cytosol]. TransportSeed-FE+2, no gene assigned.
- Fe3+ [extracellular] → Fe3+ [cytosol]. TransportSeed-FE+3, no gene assigned.
- hydrogencarbonate [extracellular] → hydrogencarbonate [cytosol]. TransportSeed-HCO3, no gene assigned.
- K+ [extracellular] → K+ [cytosol]. TransportSeed-K+, no gene assigned.
- Li+ [extracellular] → Li+ [cytosol]. TransportSeed-LI+, no gene assigned.
- hν [extracellular] → hν [cytosol]. TransportSeed-Light, no gene assigned.
- Mg2+ [extracellular] → Mg2+ [cytosol]. TransportSeed-MG+2, no gene assigned.
- Mn2+ [extracellular] → Mn2+ [cytosol]. TransportSeed-MN+2, no gene assigned.
- Mo2+ [extracellular] → Mo2+ [cytosol]. TransportSeed-MO+2, no gene assigned.
- Na+ [extracellular] → Na+ [cytosol]. TransportSeed-NA+, no gene assigned.
- nitrate [extracellular] → nitrate [cytosol]. TransportSeed-NITRATE, no gene assigned.
- OH- [extracellular] → OH- [cytosol]. TransportSeed-OH, no gene assigned.
- H+ [extracellular] → H+ [cytosol]. TransportSeed-PROTON, no gene assigned.
- phosphate [extracellular] → phosphate [cytosol]. TransportSeed-Pi, no gene assigned.
- Rb+ [extracellular] → Rb+ [cytosol]. TransportSeed-RB+, no gene assigned.
- sulfate [extracellular] → sulfate [cytosol]. TransportSeed-SULFATE, no gene assigned.
- V5+ [extracellular] → V5+ [cytosol]. TransportSeed-V+5, no gene assigned.
- H2O [extracellular] → H2O [cytosol]. TransportSeed-WATER, no gene assigned.
- H2O + a UDP-sugar → UMP + an α-D-aldose 1-phosphate + 2 H+ in the cytosol. UDP-sugar diphosphatase, encoded by (c4895) or (c0600).
- ATP + di-trans,octa-cis-undecaprenol → H+ + di-trans,octa-cis-undecaprenyl phosphate + ADP in the cytosol. Putative undecaprenol kinase, encoded by c3807.
- uridine + GTP → H+ + UMP + GDP in the cytosol. GTP:uridine 5'-phosphotransferase, encoded by c2593.
- trimethylamine N-oxide + 2 a reduced c-type cytochrome + 3 H+ → trimethylamine + 2 an oxidized c-type cytochrome + H2O in the cytosol. Trimethylamine-N-oxide reductase 2 precursor, encoded by (c2286) or (c1133) or (c2287) or (c1132).
- L-ascorbate + 2 an oxidized c-type cytochrome → dehydroascorbate + 2 a reduced c-type cytochrome + 2 H+ in the cytosol. RXN-12876, no gene assigned.
- hydrogen peroxide + 2 a reduced c-type cytochrome + 2 H+ → 2 H2O + 2 an oxidized c-type cytochrome in the cytosol. Probable cytochrome C peroxidase, encoded by c4329.
- dehydroascorbate + H2O + H+ → dehydroascorbate (bicyclic form) in the cytosol. RXN-12862, no gene assigned.
- dehydroascorbate (bicyclic form) → 2,3-didehydro-L-gulonate + H+ in the cytosol. dehydroascorbate hydrolase, no gene assigned.
- ATP + a [protein]-L-tyrosine → a [protein]-L-tyrosine phosphate + H+ + ADP in the cytosol. Tyrosine-protein kinase wzc, encoded by c2586.
- a [protein]-L-tyrosine phosphate + H2O → phosphate + a [protein]-L-tyrosine in the cytosol. PPT-phosphatase, encoded by (c1837) or (c2587).
- ATP + a [protein]-L-histidine → a [protein]-Nπ-phospho-L-histidine + ADP + H+ in the cytosol. ATP:protein-L-histidine N-pros-phosphotransferase, encoded by c0656.
- a [protein]-L-histidine + 2,3-diphospho-D-glycerate ⇌ a [protein]-Nπ-phospho-L-histidine + 2/3-phospho-D-glycerate in the cytosol. Probable phosphoglycerate mutase 2, encoded by (c0831) or (c5482) or (c4438).
- a [protein]-Nπ-phospho-L-histidine + 2/3-phospho-D-glycerate ⇌ a [protein]-L-histidine + 2,3-diphospho-D-glycerate in the cytosol. Probable phosphoglycerate mutase 2, encoded by (c0831) or (c5482) or (c4438).
- a [protein]-Nπ-phospho-L-histidine + 2-phospho-D-glycerate ⇌ a [protein]-L-histidine + 2,3-diphospho-D-glycerate in the cytosol. Probable phosphoglycerate mutase 2, encoded by (c0831) or (c5482) or (c4438).
- ATP + a [protein]-L-histidine → a [protein]-Nτ-phospho-L-histidine + ADP + H+ in the cytosol. ATP:protein-L-histidine N-tele-phosphotransferase, encoded by c4863.
- a [protein]-Nτ-phospho-L-histidine + H2O → a [protein]-L-histidine + phosphate in the cytosol. Phosphohistidine phosphatase sixA, encoded by c2885.
- a [protein]-L-histidine + ATP → a [protein]-N-phospho-L-histidine + ADP + H+ in the cytosol. 2.7.13.3-RXN, encoded by (c4818) or (c5486) or (c2303) or (c5117) or (c2001) or (c0656) or (c1682) or (c0780) or (c2759) or (c0710) or (c4961) or (c1508) or (c3349) or (c2604) or (c2762) or (c3765) or (c4863) or (c3970) or (c2996).
- a [protein]-N-phospho-L-histidine + H2O → a [protein]-L-histidine + phosphate in the cytosol. Phosphohistidine phosphatase sixA, encoded by c2885.
- a [protein]-Nπ-phospho-L-histidine + H2O → a [protein]-L-histidine + phosphate in the cytosol. Phosphohistidine phosphatase sixA, encoded by c2885.
- a [DNA]-3'-hydroxyl + H2O → a [DNA]-3'-hydroxyl + a 2'-deoxyribonucleoside 5'-monophosphate in the cytosol. Exodeoxyribonuclease III, encoded by c2150.
- a double stranded DNA + H2O → a double stranded DNA + a nucleoside 5'-monophosphate in the cytosol. 3.1.11.3-RXN, encoded by c1534.
- a double stranded DNA + H2O → a 5'-phosphooligonucleotide in the cytosol. Endonuclease I precursor, encoded by (c3531) or (c5461 and c4511) or (c0873).
- a double stranded DNA + ATP → a negatively supercoiled DNA + ADP + phosphate in the cytosol. DNA topoisomerase III, encoded by (c2166) or (c4621) or (c1741) or (c2773).
- a negatively supercoiled DNA → a relaxed DNA in the cytosol. DNA topoisomerase I, encoded by (c2166) or (c3760) or (c1741) or (c3776) or (c4044).
- a double stranded DNA + H2O → a 5'-phosphooligonucleotide in the cytosol. Exodeoxyribonuclease V, encoded by (c3414) or (c3413) or (c3416).
- a double stranded DNA + H2O → a single stranded DNA + a 5'-phosphomononucleotide in the cytosol. RXN0-5039, encoded by c2254.
- a [protein] (L-serine/L-threonine) phosphate + H2O → a [protein] Ser/Thr + phosphate in the cytosol. Serine/threonine protein phosphatase 1, encoded by (c3295) or (c2247).
- ATP + a [protein] Ser/Thr → ADP + a [protein] (L-serine/L-threonine) phosphate + H+ in the cytosol. 2.7.11.13-RXN, encoded by (c2188) or (c3034) or (c1066) or (c4803).
- H2O + starch → maltose + glucose in the cytosol. Cytoplasmic alpha-amylase, encoded by (c2342) or (c4392).
- a homogalacturonan → a homogalacturonan + 4-(4-deoxy-α-D-galact-4-enuronosyl)-D-galacturonate in the cytosol. Putative exopolygalacturonate lyase, encoded by c0323.
- 4-(4-deoxy-α-D-galact-4-enuronosyl)-D-galacturonate → 2 5-dehydro-4-deoxy-D-glucuronate in the cytosol. Putative oligogalacturonide lyase, encoded by c0319.
- a (1→4)-α-D-glucan + H2O → a (1→4)-α-D-glucan in the cytosol. Cytoplasmic alpha-amylase, encoded by (c4392) or (c2342).
- H2O + a (1→4)-α-D-glucan → a (1→4)-α-D-glucan + D-glucopyranose in the cytosol. Maltodextrin glucosidase, encoded by (c4497 and c4489) or (c0513).
- a (1→4)-α-D-glucan + H2O → a (1→4)-α-D-glucan + β-maltose in the cytosol. Hypothetical protein, encoded by c1655.
- a (1→4)-α-D-glucan → starch in the cytosol. 1,4-alpha-glucan branching enzyme, encoded by c4219.
- H2O + starch → a large-branched glucan in the cytosol. Cytoplasmic alpha-amylase, encoded by (c4392) or (c2342).
- a (1→4)-α-D-glucan + H2O → a (1→4)-α-D-glucan + maltohexaose in the cytosol. Cytoplasmic alpha-amylase, encoded by (c4392) or (c2342).
- an aryl sulfate + H2O → a phenol + sulfate + H+ in the cytosol. Putative sulfatase ydeN precursor, encoded by (c4601) or (c1927) or (c5119) or (c4364) or (c4914) or (c2726) or (c3930) or (c4719) or (c3559) or (c2812).
- a phenol + an aryl sulfate ⇌ an aryl sulfate + a phenol in the cytosol. Arylsulfate sulfotransferase, encoded by c3785.
- S-adenosyl-L-methionine + a [protein]-α-L-glutamate → S-adenosyl-L-homocysteine + a [protein]-L-glutamate-O5-methyl-ester in the cytosol. Chemotaxis protein methyltransferase, encoded by c2299.
- a [protein]-L-glutamate-O5-methyl-ester + H2O → a [protein]-α-L-glutamate + methanol + H+ in the cytosol. Protein-glutamate methylesterase, encoded by c2298.
- a phosphorylated isocitrate dehydrogenase + H2O → an isocitrate dehydrogenase + phosphate in the cytosol. dephosphorylation of isocitrate dehydrogenase enzyme, encoded by c4974.
- an isocitrate dehydrogenase + ATP ⇌ a phosphorylated isocitrate dehydrogenase + ADP in the cytosol. Isocitrate dehydrogenase kinase/phosphatase, encoded by c4974.
- ATP + a [glutamine-synthetase]-L-tyrosine → a [glutamine synthetase]-O4-(5'-adenylyl)-L-tyrosine + diphosphate in the cytosol. Glutamate-ammonia-ligase adenylyltransferase, encoded by c3801.
- a [glutamine synthetase]-O4-(5'-adenylyl)-L-tyrosine + phosphate → a [glutamine-synthetase]-L-tyrosine + ADP in the cytosol. GSDEADENYLATION-RXN, encoded by c3801.
- H+ + a reduced unknown two electron carrier + hydroxylamine → ammonium + H2O + an oxidized unknown electron carrier in the cytosol. Prismane protein homolog, encoded by c1006.
- an oxidized unknown electron carrier + H+ + NADPH ⇌ a reduced unknown two electron carrier + NADP+ in the cytosol. NADPH dehydrogenase, encoded by c3839.
- S-adenosyl-L-methionine + N6-(3-methylbut-2-en-1-yl)-adenosine37 in tRNA + a sulfurated + a reduced unknown two electron carrier → N6-(3-methylbut-2-en-1-yl)-2-thioadenosine37 in tRNA + an unsulfurated + 5'-deoxyadenosine + L-methionine + an oxidized unknown electron carrier + H+ in the cytosol. Succinate dehydrogenase hydrophobic membrane anchor protein, encoded by (c0747) or (c0800).
- D-arginine + H2O + an oxidized unknown electron carrier → 5-guanidino-2-oxopentanoate + ammonium + a reduced unknown two electron carrier in the cytosol. D-amino acid dehydrogenase small subunit, encoded by c1638.
- tellurite + a reduced unknown two electron carrier → Te0 + an oxidized unknown electron carrier in the cytosol. RXN-15119, encoded by c1899.
- N6-(3-methylbut-2-en-1-yl)-adenosine37 in tRNA + 2 S-adenosyl-L-methionine + a sulfurated + a reduced unknown two electron carrier → 5'-deoxyadenosine + 2 H+ + N6-(3-methylbut-2-en-1-yl)-2-(methylsulfanyl)adenosine37 in tRNA + L-methionine + S-adenosyl-L-homocysteine + an oxidized unknown electron carrier + an unsulfurated in the cytosol. Succinate dehydrogenase hydrophobic membrane anchor protein, encoded by (c0800) or (c0747).
- a reduced unknown two electron carrier + L-selenocysteine → selenide + L-alanine + an oxidized unknown electron carrier + 2 H+ in the cytosol. Selenocysteine lyase, encoded by c2075.
- S-adenosyl-L-methionine + N6-(3-methylbut-2-en-1-yl)-2-thioadenosine37 in tRNA → N6-(3-methylbut-2-en-1-yl)-2-(methylsulfanyl)adenosine37 in tRNA + S-adenosyl-L-homocysteine + H+ in the cytosol. Succinate dehydrogenase hydrophobic membrane anchor protein, encoded by (c0800) or (c0747).
- an [RNA]-3'-ribonucleoside-3'-phosphate + ATP → an [RNA]-3'-ribonucleoside-2',3'-cyclophosphate + diphosphate + AMP in the cytosol. RNA 3'-terminal phosphate cyclase, encoded by c4197.
- an [RNA]-3'-ribonucleoside-2',3'-cyclophosphate + H2O → an [RNA]-3'-ribonucleoside-3'-phosphate + H+ in the cytosol. RXN-17911, no gene assigned.
- H+ + an [RNA 3'-phosphate cyclase]-Nτ-(5'-adenylyl)-L-histidine + an [RNA]-3'-ribonucleoside-3'-phosphate → an [RNA]-3'-ribonucleoside-3'-(5'-diphosphoadenosine) + an [RNA 3'-phosphate cyclase]-L-histidine in the cytosol. RNA 3'-terminal phosphate cyclase, encoded by c4197.
- ATP + an [RNA 3'-phosphate cyclase]-L-histidine → an [RNA 3'-phosphate cyclase]-Nτ-(5'-adenylyl)-L-histidine + diphosphate in the cytosol. RNA 3'-terminal phosphate cyclase, encoded by c4197.
- an [RNA]-3'-ribonucleoside-3'-(5'-diphosphoadenosine) → AMP + H+ + an [RNA]-3'-ribonucleoside-2',3'-cyclophosphate in the cytosol. RNA 3'-terminal phosphate cyclase, encoded by c4197.
- H+ + CTP + H2O → UTP + ammonium in the cytosol. Deoxycytidine triphosphate deaminase, encoded by c2592.
- ATP + UTP + ammonium → ADP + phosphate + CTP + 2 H+ in the cytosol. CTP synthase, encoded by c3345.
- CTP + a 1-acyl-2-arachidonoyl-sn-glycerol 3-phosphate + H+ → a CDP-1-acyl-2-arachidonoyl-glycerol + diphosphate in the cytosol. Phosphatidate cytidylyltransferase, encoded by (c0212) or (c1835).
- CTP + a reduced thioredoxin → dCTP + an oxidized thioredoxin + H2O in the cytosol. Anaerobic ribonucleoside-triphosphate reductase, encoded by c5337.
- CTP + a 2,3,4-saturated 1,2-diacyl-sn-glycerol 3-phosphate + H+ → diphosphate + a CDP-2,3,4-saturated-diacylglycerol in the cytosol. Phosphatidate cytidylyltransferase, encoded by (c0212) or (c1835).
- CTP + 2 hydroxyl radical → 5-hydroxy-CTP + H2O in the cytosol. RXN0-7080, no gene assigned.
- a tRNA precursor + 2 CTP + ATP → a tRNA containing a 3' CCA end + 3 diphosphate in the cytosol. tRNA nucleotidyltransferase, encoded by c3806.
- UTP + a reduced thioredoxin → an oxidized thioredoxin + dUTP + H2O in the cytosol. Anaerobic ribonucleoside-triphosphate reductase, encoded by c5337.
- UTP + PIIPROTEIN-CPLX → CPLX0-8568 + diphosphate in the cytosol. [Protein-PII] uridylyltransferase, encoded by c0202.
- UTP + PROTEIN-PII2 → URIDYLYL-PII2 + diphosphate in the cytosol. [Protein-PII] uridylyltransferase, encoded by c0202.
- a PII protein + UTP ⇌ diphosphate + a uridylylated PII protein in the cytosol. [Protein-PII] uridylyltransferase, encoded by c0202.
- Cu+ [cytosol] + ATP [cytosol] + H2O [cytosol] → Cu+ [extracellular] + ADP [cytosol] + phosphate [cytosol] + H+ [cytosol]. RXN-14455, encoded by c0604.
- Cu+ [extracellular] → Cu+ [cytosol]. TransportSeed-CU+, no gene assigned.
- a mature peptidoglycan(n) (meso-DAP containing) → GlcNAc-1,6-anhMurNAc-L-Ala-γ-D-Glu-DAP-D-Ala + a mature peptidoglycan(n) (meso-DAP containing) in the cytosol. Membrane-bound lytic murein transglycosylase E, encoded by (c0248) or (c3551) or (c3255) or (c3384) or (c1643) or (c3081).
- chitin + H2O → chitin + N-Acetyl-D-glucosamine in the cytosol. Beta-hexosaminidase, encoded by c1380.
- 2-oxo-3-sulfanylpropanoate + a [3-mercaptopyruvate sulfurtransferase]-L-cysteine → a [3-mercaptopyruvate sulfurtransferase]-S-sulfanyl-L-cysteine + pyruvate in the cytosol. 3-mercaptopyruvate sulfurtransferase, encoded by c3044.
- a [3-mercaptopyruvate sulfurtransferase]-S-sulfanyl-L-cysteine + a reduced thioredoxin → a [3-mercaptopyruvate sulfurtransferase]-L-cysteine + hydrogen sulfide + an oxidized thioredoxin in the cytosol. 3-mercaptopyruvate sulfurtransferase, encoded by c3044.
- an organic hydroperoxide + a [2-Cys peroxiredoxin] with reduced L-cysteine residues → an alcohol + a [2-Cys peroxiredoxin] with hydroxylated L-cysteine in the cytosol. Thiol peroxidase, encoded by (c0695) or (c1916) or (c0694) or (c1796) or (c3008).
- a [2-Cys peroxiredoxin] with hydroxylated L-cysteine → H2O + a [2-Cys peroxiredoxin] with a disulfide bond in the cytosol. Thiol peroxidase, encoded by (c1796) or (c0694) or (c0695) or (c3008) or (c1916).
- a reduced + a [2-Cys peroxiredoxin] with a disulfide bond → an oxidized + a [2-Cys peroxiredoxin] with reduced L-cysteine residues in the cytosol. Alkyl hydroperoxide reductase C22 protein, encoded by (c0695) or (c0694).
- a reduced thioredoxin + a [2-Cys peroxiredoxin] with a disulfide bond → an oxidized thioredoxin + a [2-Cys peroxiredoxin] with reduced L-cysteine residues in the cytosol. Thiol peroxidase, encoded by (c1796) or (c3008) or (c1916).
- NADH + 2 an oxidized flavorubredoxin → NAD+ + 2 a reduced flavorubredoxin + H+ in the cytosol. RXN-22001, encoded by c3267.
- 2 nitric oxide + 2 H+ + 2 a reduced flavorubredoxin → 2 an oxidized flavorubredoxin + nitrous oxide + H2O in the cytosol. RXN0-2721, encoded by predicted_EC042_2903_vs_AE014075.1;predicted_LF82_1508_vs_AE014075.1;predicted_ECIAI1_2802_vs_AE014075.1;predicted_EcHS_A2846_vs_AE014075.1;predicted_UTI89_C3072_vs_AE014075.1.
- Zn2+ [cytosol] + ATP [cytosol] + H2O [cytosol] → Zn2+ [extracellular] + ADP [cytosol] + phosphate [cytosol] + H+ [cytosol]. Lead, cadmium, zinc and mercury transporting ATPase, encoded by c4262.
- Zn2+ [extracellular] → Zn2+ [cytosol]. TransportSeed-ZN+2, no gene assigned.